Cardiolipin Biosynthesis CL(a-15:0/i-17:0/22:0/24:0) (SMP0454648)

Organism: Homo sapiens
Category: Metabolite Pathway / Metabolic

Summary:
Cardiolipin (CL) is an important component of the inner mitochondrial membrane where it constitutes about 20% of the total lipid composition. It is essential for the optimal function of numerous enzymes that are involved in mitochondrial energy metabolism (Wikipedia). Cardiolipin biosynthesis occurs mainly in the mitochondria, but there also exists an alternative synthesis route for CDP-diacylglycerol that takes place in the endoplasmic reticulum. This second route may supplement this pathway. All membrane-localized enzymes are coloured dark green in the image. First, dihydroxyacetone phosphate (or glycerone phosphate) from glycolysis is used by the cytosolic enzyme glycerol-3-phosphate dehydrogenase [NAD(+)] to synthesize sn-glycerol 3-phosphate. Second, the mitochondrial outer membrane enzyme glycerol-3-phosphate acyltransferase esterifies an acyl-group to the sn-1 position of sn-glycerol 3-phosphate to form 1-acyl-sn-glycerol 3-phosphate (lysophosphatidic acid or LPA). Third, the enzyme 1-acyl-sn-glycerol-3-phosphate acyltransferase converts LPA into phosphatidic acid (PA or 1,2-diacyl-sn-glycerol 3-phosphate) by esterifying an acyl-group to the sn-2 position of the glycerol backbone. PA is then transferred to the inner mitochondrial membrane to continue cardiolipin synthesis. Fourth, magnesium-dependent phosphatidate cytidylyltransferase catalyzes the conversion of PA into CDP-diacylglycerol. Fifth, CDP-diacylglycerol--glycerol-3-phosphate 3-phosphatidyltransferase synthesizes phosphatidylglycerophosphate (PGP). Sixth, phosphatidylglycerophosphatase and protein-tyrosine phosphatase dephosphorylates PGP to form phosphatidylglycerol (PG). Last, cardiolipin synthase catalyzes the synthesis of cardiolipin by transferring a phosphatidyl group from a second CDP-diacylglycerol to PG. It requires a divalent metal cation cofactor.

Reactions among these elements:
1. Dihydroxyacetone phosphate + NADH => Glycerol 3-phosphate + NAD; catalysed by Glycerol-3-phosphate dehydrogenase [NAD(+)], cytoplasmic (GPD1)

Proteins:
Glycerol-3-phosphate dehydrogenase [NAD(+)], cytoplasmic (GPD1, P21695); 1-Acyl-sn-glycerol-3-phosphate acyltransferase epsilon (AGPAT5, Q9NUQ2); Phosphatidate cytidylyltransferase 2 (CDS2, O95674); CDP-diacylglycerol--glycerol-3-phosphate 3-phosphatidyltransferase, mitochondrial (PGS1, Q32NB8); Phosphatidylglycerophosphatase and protein-tyrosine phosphatase 1 (PTPMT1, Q8WUK0); Cardiolipin synthase (CRLS1, Q9UJA2); Glycerol-3-phosphate acyltransferase

Genes in the diagram:
GPAM

Metabolites:
Anteisopentadecanoyl-CoA; CDP-DG(22:0/24:0); CDP-DG(a-15:0/i-17:0); Coenzyme A; Cytidine monophosphate; Cytidine triphosphate; Dihydroxyacetone phosphate; Glycerol 3-phosphate; Hydrogen Ion; Isoheptadecanoyl-CoA; NAD; NADH; PG(16:0/16:0); Phosphate; Pyrophosphate; Water

References:
PMID 16678169, PMID 21173190, PMID 22409430, PMID 18238778, PMID 24549054, PMID 7772607, PMID 14702039, PMID 17974005